Cardiolipin Biosynthesis CL(14:0/a-17:0/i-20:0/25:0) (SMP0202880, PW204573)

Organism: Homo sapiens
Category: Metabolite Pathway / Metabolic

Summary:
Cardiolipin (CL) is an important component of the inner mitochondrial membrane where it constitutes about 20% of the total lipid composition. It is essential for the optimal function of numerous enzymes that are involved in mitochondrial energy metabolism (Wikipedia). Cardiolipin biosynthesis occurs mainly in the mitochondria, but there also exists an alternative synthesis route for CDP-diacylglycerol that takes place in the endoplasmic reticulum. This second route may supplement this pathway. All membrane-localized enzymes are coloured dark green in the image. First, dihydroxyacetone phosphate (or glycerone phosphate) from glycolysis is used by the cytosolic enzyme glycerol-3-phosphate dehydrogenase [NAD(+)] to synthesize sn-glycerol 3-phosphate. Second, the mitochondrial outer membrane enzyme glycerol-3-phosphate acyltransferase esterifies an acyl-group to the sn-1 position of sn-glycerol 3-phosphate to form 1-acyl-sn-glycerol 3-phosphate (lysophosphatidic acid or LPA). Third, the enzyme 1-acyl-sn-glycerol-3-phosphate acyltransferase converts LPA into phosphatidic acid (PA or 1,2-diacyl-sn-glycerol 3-phosphate) by esterifying an acyl-group to the sn-2 position of the glycerol backbone. PA is then transferred to the inner mitochondrial membrane to continue cardiolipin synthesis. Fourth, magnesium-dependent phosphatidate cytidylyltransferase catalyzes the conversion of PA into CDP-diacylglycerol. Fifth, CDP-diacylglycerol--glycerol-3-phosphate 3-phosphatidyltransferase synthesizes phosphatidylglycerophosphate (PGP). Sixth, phosphatidylglycerophosphatase and protein-tyrosine phosphatase dephosphorylates PGP to form phosphatidylglycerol (PG). Last, cardiolipin synthase catalyzes the synthesis of cardiolipin by transferring a phosphatidyl group from a second CDP-diacylglycerol to PG. It requires a divalent metal cation cofactor.

References:
PMID 16678169, PMID 21173190, PMID 22409430, PMID 18238778, PMID 16460752, PMID 24549054, PMID 7772607, PMID 14702039, PMID 17974005